Fatty acid biosynthesis (unsaturated) in Homo sapiens
Subsystem of blankName (saracardoso/Metabolic_Models), a genome-scale metabolic model of Homo sapiens. It holds 32 reactions and 15 genes.

1. MAR02305, EC 2.3.1.199
   H+ + malonyl-CoA + oleoyl-CoA -> 3-oxo-11-cis-eicosenoyl-CoA + CO2 + CoA  (cytosol)
   Genes: ELOVL5 or ELOVL1 or ELOVL4 or ELOVL3 or ELOVL7 or ELOVL6 or ELOVL2
   Evidence: PMID 10970790

2. MAR02307, EC 1.1.1.330
   3-oxo-11-cis-eicosenoyl-CoA + H+ + NADPH -> 3(S)-hydroxy-11-cis-eicosenoyl-CoA + NADP+  (cytosol)
   Genes: HSD17B12
   Evidence: PMID 10970790

3. MAR02309, EC 4.2.1.134
   3(S)-hydroxy-11-cis-eicosenoyl-CoA -> H2O + trans,cis-2,11-eicosadienoyl-CoA  (cytosol)
   Genes: HACD3 or HIGD2A or HACD1 or HACD4 or HACD2
   Evidence: PMID 10970790

4. MAR02311, EC 1.3.1.93
   H+ + NADPH + trans,cis-2,11-eicosadienoyl-CoA -> (11Z)-eicosenoyl-CoA + NADP+  (cytosol)
   Genes: TECR or TECRL
   Evidence: PMID 10970790

5. MAR02315, EC 2.3.1.199
   (11Z)-eicosenoyl-CoA + H+ + malonyl-CoA -> 3-oxo-13cis-docosenoyl-CoA + CO2 + CoA  (cytosol)
   Genes: ELOVL5 or ELOVL1 or ELOVL4 or ELOVL3 or ELOVL7 or ELOVL6 or ELOVL2
   Evidence: PMID 10970790

6. MAR02317, EC 1.1.1.330
   3-oxo-13cis-docosenoyl-CoA + H+ + NADPH -> 3(S)-hydroxy-13-cis-docosenoyl-CoA + NADP+  (cytosol)
   Genes: HSD17B12
   Evidence: PMID 10970790

7. MAR02319, EC 4.2.1.134
   3(S)-hydroxy-13-cis-docosenoyl-CoA -> H2O + trans,cis-2,13-docosadienoyl-CoA  (cytosol)
   Genes: HACD3 or HIGD2A or HACD1 or HACD4 or HACD2
   Evidence: PMID 10970790

8. MAR02321, EC 1.3.1.93
   H+ + NADPH + trans,cis-2,13-docosadienoyl-CoA -> (13Z)-docosenoyl-CoA + NADP+  (cytosol)
   Genes: TECR or TECRL
   Evidence: PMID 10970790

9. MAR02324, EC 2.3.1.199
   (13Z)-docosenoyl-CoA + H+ + malonyl-CoA -> 3-oxo-cis-15-tetracosaenoyl-CoA + CO2 + CoA  (cytosol)
   Genes: ELOVL5 or ELOVL1 or ELOVL4 or ELOVL3 or ELOVL7 or ELOVL6 or ELOVL2
   Evidence: PMID 10970790

10. MAR02326, EC 1.1.1.330
   3-oxo-cis-15-tetracosaenoyl-CoA + H+ + NADPH -> 3(S)-hydroxy-cis-15-tetracosaenoyl-CoA + NADP+  (cytosol)
   Genes: HSD17B12
   Evidence: PMID 10970790

11. MAR02328, EC 4.2.1.134
   3(S)-hydroxy-cis-15-tetracosaenoyl-CoA -> H2O + trans,cis-2,15-tetracosadienoyl-CoA  (cytosol)
   Genes: HACD3 or HIGD2A or HACD1 or HACD4 or HACD2
   Evidence: PMID 10970790

12. MAR02330, EC 1.3.1.93
   H+ + NADPH + trans,cis-2,15-tetracosadienoyl-CoA -> (15Z)-tetracosenoyl-CoA + NADP+  (cytosol)
   Genes: TECR or TECRL
   Evidence: PMID 10970790

13. MAR02332, EC 2.3.1.199
   (15Z)-tetracosenoyl-CoA + H+ + malonyl-CoA -> 3-oxo-hexacosenoyl-CoA + CO2 + CoA  (cytosol)
   Genes: ELOVL5 or ELOVL1 or ELOVL4 or ELOVL3 or ELOVL7 or ELOVL6 or ELOVL2
   Evidence: PMID 10970790

14. MAR02334, EC 1.1.1.330
   3-oxo-hexacosenoyl-CoA + H+ + NADPH -> 3(S)-hydroxy-hexacosenoyl-CoA + NADP+  (cytosol)
   Genes: HSD17B12
   Evidence: PMID 10970790

15. MAR02336, EC 4.2.1.134
   3(S)-hydroxy-hexacosenoyl-CoA -> H2O + trans,cis-2,17-hexacosadienoyl-CoA  (cytosol)
   Genes: HACD3 or HIGD2A or HACD1 or HACD4 or HACD2
   Evidence: PMID 10970790

16. MAR02338, EC 1.3.1.93
   H+ + NADPH + trans,cis-2,17-hexacosadienoyl-CoA -> hexacosenoyl-CoA + NADP+  (cytosol)
   Genes: TECR or TECRL
   Evidence: PMID 10970790

17. MAR02342, EC 2.3.1.199
   cis-vaccenoyl-CoA + H+ + malonyl-CoA -> 3-oxo-13-cis-eicosenoyl-CoA + CO2 + CoA  (cytosol)
   Genes: ELOVL5 or ELOVL1 or ELOVL4 or ELOVL3 or ELOVL7 or ELOVL6 or ELOVL2
   Evidence: PMID 10970790

18. MAR02343, EC 1.1.1.330
   3-oxo-13-cis-eicosenoyl-CoA + H+ + NADPH -> 3(S)-hydroxy-13-cis-eicosenoyl-CoA + NADP+  (cytosol)
   Genes: HSD17B12
   Evidence: PMID 10970790

19. MAR02344, EC 4.2.1.134
   3(S)-hydroxy-13-cis-eicosenoyl-CoA -> H2O + trans,cis-2,13-eicosadienoyl-CoA  (cytosol)
   Genes: HACD3 or HIGD2A or HACD1 or HACD4 or HACD2
   Evidence: PMID 10970790

20. MAR02345, EC 1.3.1.93
   H+ + NADPH + trans,cis-2,13-eicosadienoyl-CoA -> (13Z)-eicosenoyl-CoA + NADP+  (cytosol)
   Genes: TECR or TECRL
   Evidence: PMID 10970790

21. MAR02347, EC 2.3.1.199
   (7Z)-octadecenoyl-CoA + H+ + malonyl-CoA -> 3-oxo-9-cis-eicosenoyl-CoA + CO2 + CoA  (cytosol)
   Genes: ELOVL5 or ELOVL1 or ELOVL4 or ELOVL3 or ELOVL7 or ELOVL6 or ELOVL2
   Evidence: PMID 10970790

22. MAR02348, EC 1.1.1.330
   3-oxo-9-cis-eicosenoyl-CoA + H+ + NADPH -> 3(S)-hydroxy-9-cis-eicosenoyl-CoA + NADP+  (cytosol)
   Genes: HSD17B12
   Evidence: PMID 10970790

23. MAR02349, EC 4.2.1.134
   3(S)-hydroxy-9-cis-eicosenoyl-CoA -> H2O + trans,cis-2,9-eicosadienoyl-CoA  (cytosol)
   Genes: HACD3 or HIGD2A or HACD1 or HACD4 or HACD2
   Evidence: PMID 10970790

24. MAR02350, EC 1.3.1.93
   H+ + NADPH + trans,cis-2,9-eicosadienoyl-CoA -> 9-eicosenoyl-CoA + NADP+  (cytosol)
   Genes: TECR or TECRL
   Evidence: PMID 10970790

25. MAR02353, EC 2.3.1.199
   9-eicosenoyl-CoA + H+ + malonyl-CoA -> 3-oxo-11cis-docosenoyl-CoA + CO2 + CoA  (cytosol)
   Genes: ELOVL5 or ELOVL1 or ELOVL4 or ELOVL3 or ELOVL7 or ELOVL6 or ELOVL2
   Evidence: PMID 10970790

26. MAR02354, EC 1.1.1.330
   3-oxo-11cis-docosenoyl-CoA + H+ + NADPH -> 3(S)-hydroxy-11-cis-docosenoyl-CoA + NADP+  (cytosol)
   Genes: HSD17B12
   Evidence: PMID 10970790

27. MAR02355, EC 4.2.1.134
   3(S)-hydroxy-11-cis-docosenoyl-CoA -> H2O + trans,cis-2,11-docosadienoyl-CoA  (cytosol)
   Genes: HACD3 or HIGD2A or HACD1 or HACD4 or HACD2
   Evidence: PMID 10970790

28. MAR02356, EC 1.3.1.93
   H+ + NADPH + trans,cis-2,11-docosadienoyl-CoA -> (11Z)-docosenoyl-CoA + NADP+  (cytosol)
   Genes: TECR or TECRL
   Evidence: PMID 10970790

29. MAR02361, EC 2.3.1.199
   (6Z,9Z)-octadecadienoyl-CoA + H+ + malonyl-CoA -> 3-oxo-eicosadienoyl-CoA + CO2 + CoA  (cytosol)
   Genes: ELOVL5 or ELOVL1 or ELOVL4 or ELOVL3 or ELOVL7 or ELOVL6 or ELOVL2
   Evidence: PMID 10970790

30. MAR02362, EC 1.1.1.330
   3-oxo-eicosadienoyl-CoA + H+ + NADPH -> 3(S)-hydroxy-3-oxo-eicosadienoyl-CoA + NADP+  (cytosol)
   Genes: HSD17B12
   Evidence: PMID 10970790

31. MAR02363, EC 4.2.1.134
   3(S)-hydroxy-3-oxo-eicosadienoyl-CoA -> H2O + trans,cis-2,8,11-eicosatrienoyl-CoA  (cytosol)
   Genes: HACD3 or HIGD2A or HACD1 or HACD4 or HACD2
   Evidence: PMID 10970790

32. MAR02364, EC 1.3.1.93
   H+ + NADPH + trans,cis-2,8,11-eicosatrienoyl-CoA -> (8Z,11Z)-eicosadienoyl-CoA + NADP+  (cytosol)
   Genes: TECR or TECRL
   Evidence: PMID 10970790